Organism: Homo sapiens
Category: Metabolite Pathway / Metabolic

Description:
A triglyceride (TG, triacylglycerol, TAG, or triacylglyceride) is an ester derived from glycerol and three fatty acids. Triglycerides are the main constituents of body fat in humans and other animals, as well as vegetable fat. They are also present in the blood to enable the bidirectional transference of adipose fat and blood glucose from the liver, and are a major component of human skin oils. (Wikipedia) De novo biosynthesis of triglycerides is also known as the phosphatidic acid pathway, and it is mainly associated with the liver and adipose tissue. All membrane-localized enzymes are coloured dark green in the image. First, dihydroxyacetone phosphate (or glycerone phosphate) from glycolysis is used by the cytosolic enzyme glycerol-3-phosphate dehydrogenase [NAD(+)] to synthesize sn-glycerol 3-phosphate. Second, the mitochondrial outer membrane enzyme glycerol-3-phosphate acyltransferase esterifies an acyl-group to the sn-1 position of sn-glycerol 3-phosphate to form 1-acyl-sn-glycerol 3-phosphate (lysophosphatidic acid or LPA). The next three steps are localized to the endoplasmic reticulum membrane. The enzyme 1-acyl-sn-glycerol-3-phosphate acyltransferase converts LPA into phosphatidic acid (1,2-diacyl-sn-glycerol 3-phosphate) by esterifying an acyl-group to the sn-2 position of the glycerol backbone. Next, magnesium-dependent phosphatidate phosphatase catalyzes the conversion of phosphatidic acid into diacylglycerol. Last, the enzyme diacylglycerol O-acyltransferase synthesizes triacylglycerol from diacylglycerol and a fatty acyl-CoA.

Steps:
1. NADH + Dihydroxyacetone phosphate + Hydrogen Ion => NAD + Glycerol 3-phosphate; catalyst: Glycerol-3-phosphate dehydrogenase [NAD(+)], cytoplasmic (GPD1)
2. Eicosanoyl-CoA + Glycerol 3-phosphate => Coenzyme A + LPA(20:0/0:0); catalyst: Glycerol-3-phosphate acyltransferase 1, mitochondrial (GPAM)
3. Eicosanoyl-CoA + LPA(20:0/0:0) => Coenzyme A + PA(20:0/20:0); catalyst: 1-acyl-sn-glycerol-3-phosphate acyltransferase alpha (AGPAT1)
4. Water + PA(20:0/20:0) => DG(20:0/20:0/0:0) + Phosphate; catalyst: Phosphatidate phosphatase LPIN1 (LPIN1)
5. Anteisoheneicosanoyl-CoA + DG(20:0/20:0/0:0) => Coenzyme A + TG(20:0/20:0/a-21:0); catalyst: Diacylglycerol O-acyltransferase 1 (DGAT1)

Linked pathways:
Glycolysis via Dihydroxyacetone phosphate

Proteins:
Glycerol-3-phosphate acyltransferase 1, mitochondrial (GPAM, Q9HCL2); Glycerol-3-phosphate dehydrogenase [NAD(+)], cytoplasmic (GPD1, P21695); 1-acyl-sn-glycerol-3-phosphate acyltransferase alpha (AGPAT1, Q99943); Diacylglycerol O-acyltransferase 1 (DGAT1, O75907); Phosphatidate phosphatase LPIN1 (LPIN1, Q14693)

Metabolites:
Anteisoheneicosanoyl-CoA; Coenzyme A; DG(20:0/20:0/0:0); Dihydroxyacetone phosphate; Eicosanoyl-CoA; Glycerol 3-phosphate; Hydrogen Ion; LPA(20:0/0:0); NAD; NADH; PA(20:0/20:0); Phosphate; TG(20:0/20:0/a-21:0); Water

References:
PMID 18238778, PMID 21873652, PMID 16214399, PMID 8944226, PMID 24549054, PMID 7772607, PMID 14702039, PMID 17974005

Pathway: De Novo Triacylglycerol Biosynthesis TG(20:0/20:0/a-21:0) (SMP0033782, PW034684)